Roseibacterium-elongatum (paromita98/RECONSTRUCTION-OF-GENOME-SCALE-METABOLIC-MODEL): Entner-Doudoroff pathway III (semi-phosphorylative)
Organism: Roseicyclus elongatus
14 reactions and 3 genes.

- 2-Phospho-D-glycerate ⇌ H2O + Phosphoenolpyruvate in the cytosol. 2-phospho-D-glycerate hydro-lyase (phosphoenolpyruvate-forming) (EC 4.2.1.11), encoded by NZ_CP004372_1_2459200_2457929.
- H+ + ADP + Phosphoenolpyruvate → Pyruvate + ATP in the cytosol. ATP:pyruvate 2-O-phosphotransferase (EC 2.7.1.40), no gene assigned.
- 2-Dehydro-3-deoxy-D-galactonate 6-phosphate ⇌ Pyruvate + Glyceraldehyde3-phosphate in the cytosol. 2-dehydro-3-deoxy-D-galactonate-6-phosphate D-glyceraldehyde-3-phosphate-lyase (pyruvate-forming) (EC 4.1.2.55, 4.1.2.14), no gene assigned.
- 2-Keto-3-deoxy-6-phosphogluconate ⇌ Pyruvate + Glyceraldehyde3-phosphate in the cytosol. 2-dehydro-3-deoxy-D-gluconate-6-phosphate D-glyceraldehyde-3-phosphate-lyase (EC 4.1.2.55, 4.1.2.14), no gene assigned.
- (2R)-2-hydroxy-4-oxopentanedioate ⇌ Pyruvate + Glyoxalate in the cytosol. D-4-Hydroxy-2-oxoglutarate glyoxylate-lyase (EC 4.1.1.112, 4.1.1.3, 7.2.4.2), encoded by NZ_CP004372_1_3317902_3321339.
- H+ + Phosphoenolpyruvate + GDP → Pyruvate + GTP in the cytosol. GTP:pyruvate 2-O-phosphotransferase (EC 2.7.1.40), no gene assigned.
- H+ + Phosphoenolpyruvate + CDP → Pyruvate + CTP in the cytosol. CTP:pyruvate 2-O-phosphotransferase (EC 2.7.1.40), no gene assigned.
- H+ + UDP + Phosphoenolpyruvate → Pyruvate + UTP in the cytosol. UTP:pyruvate 2-O-phosphotransferase (EC 2.7.1.40), no gene assigned.
- H+ + Phosphoenolpyruvate + IDP → Pyruvate + ITP in the cytosol. ITP:pyruvate 2-O-phosphotransferase (EC 2.7.1.40), no gene assigned.
- H+ + Phosphoenolpyruvate + dADP → Pyruvate + dATP in the cytosol. dATP:pyruvate 2-O-phosphotransferase (EC 2.7.1.40), no gene assigned.
- H+ + Phosphoenolpyruvate + dGDP → Pyruvate + dGTP in the cytosol. dGTP:pyruvate 2-O-phosphotransferase (EC 2.7.1.40), no gene assigned.
- H+ + Phosphoenolpyruvate + NDP → Pyruvate + NTP in the cytosol. NTP:pyruvate O2-phosphotransferase (EC 2.7.1.40), no gene assigned.
- 2-Phospho-D-glycerate ⇌ 3-Phosphoglycerate in the cytosol. 2-Phospho-D-glycerate 2,3-phosphomutase (EC 5.4.2.12), encoded by NZ_CP004372_1_930346_931866.
- 3-Phospho-D-erythronate ⇌ H2O + Phosphoenol-4-deoxy-3-tetrulosonate in the cytosol. 3-Phospho-D-erythronate hydro-lyase (EC 4.2.1.11), encoded by NZ_CP004372_1_2459200_2457929.

Genes: NZ_CP004372_1_2459200_2457929, NZ_CP004372_1_930346_931866, NZ_CP004372_1_3317902_3321339